One subsystem of KBase model GCF_000218545.1, a genome-scale metabolic model of Cellulomonas gilvus ATCC 13127: 6 reactions and 4 genes.
The model file names no subsystems; reactions are grouped by the subsystem or pathway that their identifiers have in BiGG, VMH, KEGG or MetaCyc, so a group may be only a fragment of its pathway.

1. (S)-3-Hydroxybutanoyl-CoA:NAD+ oxidoreductase, EC 1.1.1.211, 1.1.1.35
   NAD + (S)-3-Hydroxybutyryl-CoA <-> NADH + H+ + Acetoacetyl-CoA  (cytosol)
   Genes: CELGI_RS07505
   KEGG R01975

2. Acetyl-CoA:acetyl-CoA C-acetyltransferase, EC 2.3.1.9
   2 Acetyl-CoA <-> CoA + Acetoacetyl-CoA  (cytosol)
   Genes: (CELGI_RS07510 and CELGI_RS13780) or CELGI_RS13780
   KEGG R00238

3. acyl-CoA dehydrogenase (octanoyl-CoA)
   NADH + H+ + (2E)-Octenoyl-CoA -> NAD + Octanoyl-CoA  (cytosol)
   Genes: CELGI_RS08235

4. acyl-CoA dehydrogenase (tetradecanoyl-CoA)
   NADH + H+ + (2E)-Tetradecenoyl-CoA -> NAD + Myristoyl-CoA  (cytosol)
   Genes: CELGI_RS08235

5. (S)-3-Hydroxybutanoyl-CoA 3-epimerase, EC 5.1.2.3
   (S)-3-Hydroxybutyryl-CoA <-> (R)-3-Hydroxybutanoyl-CoA  (cytosol)
   Genes: CELGI_RS07505
   KEGG R03276

6. (S)-3-Hydroxybutanoyl-CoA hydro-lyase, EC 4.2.1.-, 4.2.1.17, 4.2.1.55
   (S)-3-Hydroxybutyryl-CoA <-> H2O + Crotonyl-CoA  (cytosol)
   Genes: CELGI_RS07505
   KEGG R03026

Subsystem: Fatty Acid Degradation